One subsystem of Veillonella_4 (cgj-tang/MAMBO_MCMC_run), a genome-scale metabolic model of an organism or community that the file does not name: 4 reactions and 5 genes.
The model file names no subsystems; reactions are grouped by the subsystem or pathway that their identifiers have in BiGG, VMH, KEGG or MetaCyc, so a group may be only a fragment of its pathway.

- CoA + 2-Oxobutyrate ⇌ Formate + Propionyl-CoA in the cytosol_0. Acetyl-CoA:formate C-acetyltransferase (EC 2.3.1.-, 2.3.1.54), encoded by (kb|g.1737.peg.472) or (kb|g.1737.peg.503).
- Phosphate + H+ + Propionyl-CoA ⇌ CoA + Propionyl phosphate in the cytosol_0. acetyl-CoA:phosphate acetyltransferase (EC 2.3.1.-, 2.3.1.222, 2.3.1.8), encoded by kb|g.1737.peg.876.
- ATP + H+ + Propionate ⇌ ADP + Propionyl phosphate in the cytosol_0. ATP:acetate phosphotransferase (EC 2.7.2.1, 2.7.2.15), encoded by kb|g.1737.peg.1.
- NAD + 1,2-Propanediol ⇌ NADH + H+ + L-Lactaldehyde in the cytosol_0. Propane-1,2-diol:NAD+ oxidoreductase (EC 1.1.1.77), encoded by kb|g.1737.peg.906.

Genes: kb|g.1737.peg.876, kb|g.1737.peg.472, kb|g.1737.peg.503, kb|g.1737.peg.1, kb|g.1737.peg.906

Subsystem: Propanoate metabolism